8-amino-7-oxononanoate biosynthesis I in an organism or community that the file does not name
Subsystem of LF82 (PaulineGHG/aucomana), a genome-scale metabolic model of an organism or community that the file does not name. It holds 11 reactions and 10 genes.

1. BioC
   S-adenosyl-L-methionine + a malonyl-[acp] -> S-adenosyl-L-homocysteine + a malonyl-[acp] methyl ester  (cytosol)
   Genes: LF82_0235

2. 3-oxo-glutaryl-[acp] methyl ester synthase
   a malonyl-[acp] + a malonyl-[acp] methyl ester + H+ -> CO2 + a 3-oxoglutaryl-[acp] methyl ester + a soluble [acyl-carrier protein]  (cytosol)
   Genes: (LF82_0607) or (LF82_0609) or (LF82_0605)

3. 3-oxo-glutaryl-[acp] methyl ester reductase
   a 3-oxoglutaryl-[acp] methyl ester + H+ + NADPH -> a (3R)-3-hydroxyglutaryl-[acp] methyl ester + NADP+  (cytosol)
   Genes: LF82_0608

4. RXN-11477
   a (3R)-3-hydroxyglutaryl-[acp] methyl ester -> a (2E)-enoylglutaryl-[acp] methyl ester + H2O  (cytosol)
   Genes: LF82_0604

5. RXN-11478
   a (2E)-enoylglutaryl-[acp] methyl ester + NADH + H+ -> NAD+ + a glutaryl-[acp] methyl ester  (cytosol)
   Genes: LF82_0610

6. RXN-11479
   a glutaryl-[acp] methyl ester + a malonyl-[acp] + H+ -> a 3-oxopimeloyl-[acp] methyl ester + CO2 + a soluble [acyl-carrier protein]  (cytosol)
   Genes: (LF82_0607) or (LF82_0609) or (LF82_0605)

7. 3-oxo-pimeloyl-[acp] methyl ester reductase
   a 3-oxopimeloyl-[acp] methyl ester + NADPH + H+ -> a (3R)-3-hydroxypimeloyl-[acp] methyl ester + NADP+  (cytosol)
   Genes: LF82_0608

8. RXN-11481
   a (3R)-3-hydroxypimeloyl-[acp] methyl ester -> a (2E)-enoylpimeloyl-[acp] methyl ester + H2O  (cytosol)
   Genes: LF82_0604

9. RXN-11482
   a (2E)-enoylpimeloyl-[acp] methyl ester + NADH + H+ -> a pimeloyl-[acp] methyl ester + NAD+  (cytosol)
   Genes: LF82_0610

10. BioH
   a pimeloyl-[acp] methyl ester + H2O -> a pimeloyl-[acp] + methanol + H+  (cytosol)
   Genes: LF82_0238

11. 8-amino-7-oxononanoate synthase
   a pimeloyl-[acp] + L-alanine + H+ -> (8S)-8-amino-7-oxononanoate + CO2 + a soluble [acyl-carrier protein]  (cytosol)
   Genes: (LF82_486) or (LF82_0237)

Genes: LF82_0607, LF82_0609, LF82_0605, LF82_0235, LF82_0608, LF82_0604, LF82_0610, LF82_0238, LF82_486, LF82_0237